fatty acid salvage in Betaproteobacteria bacterium
Subsystem of Betaproteobacteria_bacterium (AuReMe/HoloInteract), a genome-scale metabolic model of Betaproteobacteria bacterium. It holds 3 reactions and 4 genes.

reaction | equation | compartment | EC | gene rule | PMID
RXN-13616: enoyl-CoA hydratase | (2E)-dec-2-enoyl-CoA + H2O => (S)-3-hydroxydecanoyl-CoA | cytosol | - | (IPN24_15650) or (IPN24_00865) | -
RXN-12490: 3-hydroxyacyl-CoA dehydrogenase | (S)-3-hydroxydecanoyl-CoA + NAD+ => 3-oxodecanoyl-CoA + NADH + H+ | cytosol | - | IPN24_15690 | -
RXN-13617: acetyl-CoA C-acyltransferase | 3-oxodecanoyl-CoA + CoA => octanoyl-CoA + acetyl-CoA | cytosol | - | IPN24_19440 | -